# Biosynthesis of nucleotide sugars - Mycolicibacterium madagascariense
KEGG pathway mmag01250
Organism: Mycolicibacterium madagascariense (Prokaryotes > Bacteria > Actinomycetota > Mycolicibacterium)
Derived from the reference map by orthology, which does not show that the pathway is active here.
Class: Pathway map

UDP-MurNAc biosynthesis, Fru-6P => UDP-MurNAc (module M00995, complete in this genome)
1. D-Fructose 6-phosphate => D-Glucosamine 6-phosphate. L-Glutamine + D-Fructose 6-phosphate <=> L-Glutamate + D-Glucosamine 6-phosphate (R00768, EC 2.6.1.16). Catalysed by glutamine---fructose-6-phosphate transaminase (isomerizing): glmS (MMAD_12430), MMAD_35550.
2. D-Glucosamine 6-phosphate => alpha-D-Glucosamine 1-phosphate. alpha-D-Glucosamine 1-phosphate <=> D-Glucosamine 6-phosphate (R02060, EC 5.4.2.10). Catalysed by phosphoglucosamine mutase: glmM (MMAD_12220).
3. alpha-D-Glucosamine 1-phosphate => N-Acetyl-alpha-D-glucosamine 1-phosphate. Acetyl-CoA + alpha-D-Glucosamine 1-phosphate <=> CoA + N-Acetyl-alpha-D-glucosamine 1-phosphate (R05332, EC 2.3.1.157). Catalysed by bifunctional UDP-N-acetylglucosamine pyrophosphorylase / glucosamine-1-phosphate N-acetyltransferase: glmU (MMAD_43650).
4. N-Acetyl-alpha-D-glucosamine 1-phosphate => UDP-N-acetyl-alpha-D-glucosamine. UTP + N-Acetyl-alpha-D-glucosamine 1-phosphate <=> Diphosphate + UDP-N-acetyl-alpha-D-glucosamine (R00416, EC 2.7.7.23). Catalysed by bifunctional UDP-N-acetylglucosamine pyrophosphorylase / glucosamine-1-phosphate N-acetyltransferase: glmU.
5. UDP-N-acetyl-alpha-D-glucosamine => UDP-N-acetyl-3-(1-carboxyvinyl)-D-glucosamine. Phosphoenolpyruvate + UDP-N-acetyl-alpha-D-glucosamine <=> UDP-N-acetyl-3-(1-carboxyvinyl)-D-glucosamine + Orthophosphate (R00660, EC 2.5.1.7). Catalysed by UDP-N-acetylglucosamine 1-carboxyvinyltransferase: murA (MMAD_40420).
6. UDP-N-acetyl-3-(1-carboxyvinyl)-D-glucosamine => UDP-N-acetylmuramate. UDP-N-acetylmuramate + NAD+ <=> UDP-N-acetyl-3-(1-carboxyvinyl)-D-glucosamine + NADH + H+ (R03191, EC 1.3.1.98). Catalysed by UDP-N-acetylmuramate dehydrogenase: murB (MMAD_08460). Alternatively: UDP-N-acetylmuramate + NADP+ <=> UDP-N-acetyl-3-(1-carboxyvinyl)-D-glucosamine + NADPH + H+ (R03192, EC 1.3.1.98). Catalysed by UDP-N-acetylmuramate dehydrogenase: murB.

UDP-Glc biosynthesis, Glc => UDP-Glc (module M00549, complete in this genome)
1. alpha-D-Glucose => alpha-D-Glucose 6-phosphate. ATP + alpha-D-Glucose <=> ADP + alpha-D-Glucose 6-phosphate (R01786, EC 2.7.1.2). Catalysed by glucokinase: MMAD_10700. Alternatively: Polyphosphate + alpha-D-Glucose <=> Polyphosphate + alpha-D-Glucose 6-phosphate (R02189, EC 2.7.1.63). Catalysed by polyphosphate glucokinase: MMAD_23590.
2. alpha-D-Glucose 6-phosphate => D-Glucose 1-phosphate. D-Glucose 1-phosphate <=> alpha-D-Glucose 6-phosphate (R00959, EC 5.4.2.2). Catalysed by phosphoglucomutase: pgm (MMAD_18040).
3. D-Glucose 1-phosphate => UDP-glucose. UTP + D-Glucose 1-phosphate <=> Diphosphate + UDP-glucose (R00289, EC 2.7.7.9). Catalysed by UTP--glucose-1-phosphate uridylyltransferase: galU (MMAD_44760).

dTDP-L-Rha biosynthesis, Glc-1P => dTDP-L-Rha (module M00793, complete in this genome)
1. D-Glucose 1-phosphate => dTDP-glucose. dTTP + D-Glucose 1-phosphate <=> Diphosphate + dTDP-glucose (R02328, EC 2.7.7.24). Catalysed by glucose-1-phosphate thymidylyltransferase: rmlA (MMAD_06710), rfbA (MMAD_48210).
2. dTDP-glucose => dTDP-4-oxo-6-deoxy-D-glucose. dTDP-glucose <=> dTDP-4-oxo-6-deoxy-D-glucose + H2O (R06513, EC 4.2.1.46). Catalysed by dTDP-glucose 4,6-dehydratase: MMAD_10470.
3. dTDP-4-oxo-6-deoxy-D-glucose <=> dTDP-4-dehydro-beta-L-rhamnose (R06514, EC 5.1.3.13). Catalysed by dTDP-4-dehydrorhamnose 3,5-epimerase/reductase: MMAD_10460.
4. dTDP-4-dehydro-beta-L-rhamnose => dTDP-L-rhamnose. dTDP-L-rhamnose + NADP+ <=> dTDP-4-dehydro-beta-L-rhamnose + NADPH + H+ (R02777, EC 1.1.1.133). Catalysed by dTDP-4-dehydrorhamnose reductase: rmlD (MMAD_14770), MMAD_48180; dTDP-4-dehydrorhamnose 3,5-epimerase/reductase: MMAD_10460.

GDP-Man biosynthesis, Fru-6P => GDP-Man (module M01000, complete in this genome)
1. D-Fructose 6-phosphate <=> D-Mannose 6-phosphate. D-Mannose 6-phosphate <=> D-Fructose 6-phosphate (R00772, EC 5.3.1.8). Catalysed by mannose-6-phosphate isomerase: manA (MMAD_14890).
2. D-Mannose 6-phosphate <=> D-Mannose 1-phosphate (R01818, EC 5.4.2.8). Catalysed by phosphomannomutase: MMAD_13630, manB (MMAD_14870).
3. D-Mannose 1-phosphate => GDP-mannose. GTP + D-Mannose 1-phosphate <=> Diphosphate + GDP-mannose (R00885, EC 2.7.7.13). Catalysed by mannose-1-phosphate guanylyltransferase: MMAD_14800.

UDP-Gal biosynthesis, Gal => UDP-Gal (module M00554, complete in this genome)
1. alpha-D-Galactose => alpha-D-Galactose 1-phosphate. ATP + alpha-D-Galactose <=> ADP + alpha-D-Galactose 1-phosphate (R01092, EC 2.7.1.6). Catalysed by galactokinase: galK (MMAD_16880).
2. alpha-D-Galactose 1-phosphate => UDP-alpha-D-galactose. UDP-glucose + alpha-D-Galactose 1-phosphate <=> D-Glucose 1-phosphate + UDP-alpha-D-galactose (R00955, EC 2.7.7.12). Catalysed by UDPglucose--hexose-1-phosphate uridylyltransferase: galT (MMAD_16890).

UDP-Galf biosynthesis, UDP-Glc => UDP-Galf (module M01004, complete in this genome)
1. UDP-glucose <=> UDP-alpha-D-galactose (R00291, EC 5.1.3.2). Catalysed by UDP-glucose 4-epimerase: MMAD_08620, MMAD_38150, MMAD_48070, MMAD_49350.
2. UDP-alpha-D-galactose <=> UDP-alpha-D-galactofuranose (R00505, EC 5.4.99.9). Catalysed by UDP-galactopyranose mutase: glf (MMAD_51800).

Further reactions
* UDP-2-acetamido-3-amino-2,3-dideoxy-alpha-D-glucuronate => UDP-2,3-diacetamido-2,3-dideoxy-alpha-D-glucuronate. Acetyl-CoA + UDP-2-acetamido-3-amino-2,3-dideoxy-alpha-D-glucuronate <=> CoA + UDP-2,3-diacetamido-2,3-dideoxy-alpha-D-glucuronate (R10100, EC 2.3.1.201). Catalysed by UDP-2-acetamido-3-amino-2,3-dideoxy-glucuronate N-acetyltransferase: MMAD_48090.
* UDP-glucose => UDP-glucuronate. UDP-glucose + H2O + 2 NAD+ <=> UDP-glucuronate + 2 NADH + 2 H+ (R00286, EC 1.1.1.22). Catalysed by UDPglucose 6-dehydrogenase: MMAD_04510.
* UDP-N-acetyl-D-mannosamine => UDP-N-acetyl-D-mannosaminouronate. UDP-N-acetyl-D-mannosamine + 2 NAD+ + H2O <=> UDP-N-acetyl-D-mannosaminouronate + 2 NADH + 2 H+ (R03317, EC 1.1.1.336). Catalysed by UDP-N-acetyl-D-mannosaminuronic acid dehydrogenase: MMAD_14420.
* D-Glucose 1-phosphate => ADP-glucose. ATP + D-Glucose 1-phosphate <=> Diphosphate + ADP-glucose (R00948, EC 2.7.7.27). Catalysed by glucose-1-phosphate adenylyltransferase: glgC (MMAD_41610).
* dTDP-6-deoxy-beta-L-talose <=> dTDP-L-rhamnose (R10279, EC 5.1.3.25). Catalysed by dTDP-L-rhamnose 4-epimerase: galE3 (MMAD_08960).
* alpha-D-Glucose 6-phosphate <=> D-Fructose 6-phosphate (R13199, EC 5.3.1.9). Catalysed by glucose-6-phosphate isomerase: pgi (MMAD_45190).
* UDP-L-arabinose <=> UDP-L-arabinofuranose (R09009, EC 5.4.99.9). Catalysed by UDP-galactopyranose mutase: glf.
* D-Fructose => D-Fructose 6-phosphate. ATP + D-Fructose <=> ADP + D-Fructose 6-phosphate (R00760, EC 2.7.1.4). Catalysed by fructokinase: MMAD_45480.

Modules complete in this genome
* UDP-Glc biosynthesis, Glc => UDP-Glc (M00549)
* UDP-Gal biosynthesis, Gal => UDP-Gal (M00554)
* dTDP-L-Rha biosynthesis, Glc-1P => dTDP-L-Rha (M00793)
* UDP-GlcNAc biosynthesis, prokaryotes, Fru-6P => UDP-GlcNAc (M00909)
* UDP-MurNAc biosynthesis, Fru-6P => UDP-MurNAc (M00995)
* UDP-Galf biosynthesis, UDP-Glc => UDP-Galf (M01004)
* GDP-Man biosynthesis, Fru-6P => GDP-Man (M01000)
